Biosynthesis of secondary metabolites - Actinoplanes sp. SE50 (part 3 of 3)
KEGG pathway acts01110
Organism: Actinoplanes sp. SE50 (Prokaryotes > Bacteria > Actinomycetota > Actinoplanes)
The steps and any description are KEGG's general ones. This genome's genes are matched to them by orthology.

[Further reactions]
  Phosphatidylethanolamine <=> 1,2-Diacyl-sn-glycerol. Phosphatidylethanolamine + H2O <=> 1,2-Diacyl-sn-glycerol + Ethanolamine phosphate (R02052, EC 3.1.4.3). Catalysed by phospholipase C: ACWT_2244, ACWT_5555.
  ADP <=> ATP. ATP + NDP <=> ADP + Nucleoside triphosphate (R00331, EC 2.7.4.6). Catalysed by nucleoside-diphosphate kinase: ACWT_1244.
  L-Ornithine <=> L-Glutamate 5-semialdehyde. L-Ornithine + 2-Oxoglutarate <=> L-Glutamate 5-semialdehyde + L-Glutamate (R00667, EC 2.6.1.13). Catalysed by ornithine--oxo-acid transaminase: ACWT_7402.
  L-Glutamate 5-semialdehyde <=> L-Glutamyl 5-phosphate. L-Glutamate 5-semialdehyde + Orthophosphate + NADP+ <=> L-Glutamyl 5-phosphate + NADPH + H+ (R03313, EC 1.2.1.41). Catalysed by glutamate-5-semialdehyde dehydrogenase: ACWT_0610.
  N-Acetyl-L-glutamate 5-semialdehyde <=> N-Acetyl-L-glutamate 5-phosphate. N-Acetyl-L-glutamate 5-semialdehyde + Orthophosphate + NADP+ <=> N-Acetyl-L-glutamate 5-phosphate + NADPH + H+ (R03443, EC 1.2.1.38). Catalysed by N-acetyl-gamma-glutamyl-phosphate reductase: ACWT_6279.
  N-Methylputrescine <=> 1-Methylpyrrolinium. N-Methylputrescine + Oxygen + H+ <=> 1-Methylpyrrolinium + Hydrogen peroxide + Ammonia (R04027, EC 1.4.3.21). Catalysed by primary-amine oxidase: ACWT_3798.
  sn-Glycerol 3-phosphate <=> Glycerone phosphate. sn-Glycerol 3-phosphate + NAD+ <=> Glycerone phosphate + NADH + H+ (R00842, EC 1.1.1.94). Catalysed by glycerol-3-phosphate dehydrogenase (NAD(P)+): ACWT_3583, ACWT_7208.
  sn-Glycerol 3-phosphate <=> Glycerone phosphate. sn-Glycerol 3-phosphate + NADP+ <=> Glycerone phosphate + NADPH + H+ (R00844, EC 1.1.1.94). Catalysed by glycerol-3-phosphate dehydrogenase (NAD(P)+): ACWT_3583, ACWT_7208.
  sn-Glycerol 3-phosphate <=> Glycerone phosphate. sn-Glycerol 3-phosphate + FAD <=> Glycerone phosphate + FADH2 (R00848, EC 1.1.5.3). Catalysed by glycerol-3-phosphate dehydrogenase: ACWT_3635, ACWT_3781, ACWT_5495, ACWT_7853.
  D-Ribulose 5-phosphate <=> D-Xylulose 5-phosphate (R01529, EC 5.1.3.1). Catalysed by ribulose-phosphate 3-epimerase: ACWT_6328.
  2-Polyprenyl-6-methoxy-1,4-benzoquinone <=> 2-Polyprenyl-3-methyl-6-methoxy-1,4-benzoquinone. 2-Polyprenyl-6-methoxy-1,4-benzoquinone + S-Adenosyl-L-methionine <=> 2-Polyprenyl-3-methyl-6-methoxy-1,4-benzoquinone + S-Adenosyl-L-homocysteine (R08774). Catalysed by demethylmenaquinone methyltransferase / 2-methoxy-6-polyprenyl-1,4-benzoquinol methylase: ACWT_0327.
  D-Fructose 6-phosphate <=> D-Fructose 1,6-bisphosphate. ATP + D-Fructose 6-phosphate <=> ADP + D-Fructose 1,6-bisphosphate (R00756, EC 2.7.1.11). Catalysed by ATP-dependent phosphofructokinase / diphosphate-dependent phosphofructokinase: ACWT_1564.
  D-Fructose 1,6-bisphosphate <=> Glycerone phosphate + D-Glyceraldehyde 3-phosphate (R01068, EC 4.1.2.13). Catalysed by fructose-bisphosphate aldolase, class II: ACWT_0103.
  D-Glyceraldehyde 3-phosphate <=> Glycerone phosphate (R01015, EC 5.3.1.1). Catalysed by triosephosphate isomerase (TIM): ACWT_1734.
  D-Glyceraldehyde 3-phosphate <=> 3-Phospho-D-glyceroyl phosphate. D-Glyceraldehyde 3-phosphate + Orthophosphate + NAD+ <=> 3-Phospho-D-glyceroyl phosphate + NADH + H+ (R01061, EC 1.2.1.12). Catalysed by glyceraldehyde 3-phosphate dehydrogenase (phosphorylating): ACWT_1432, ACWT_1732, ACWT_5237.
  D-Glyceraldehyde 3-phosphate + D-Fructose 6-phosphate <=> D-Erythrose 4-phosphate + D-Xylulose 5-phosphate. D-Fructose 6-phosphate + D-Glyceraldehyde 3-phosphate <=> D-Erythrose 4-phosphate + D-Xylulose 5-phosphate (R01067, EC 2.2.1.1). Catalysed by transketolase: ACWT_1743, ACWT_7357, ACWT_7358, ACWT_8130.
  D-Glyceraldehyde 3-phosphate + Sedoheptulose 7-phosphate <=> D-Xylulose 5-phosphate + D-Ribose 5-phosphate. Sedoheptulose 7-phosphate + D-Glyceraldehyde 3-phosphate <=> D-Ribose 5-phosphate + D-Xylulose 5-phosphate (R01641, EC 2.2.1.1). Catalysed by transketolase: ACWT_1743, ACWT_7357, ACWT_7358, ACWT_8130.
  D-Ribose 5-phosphate <=> 5-Phospho-alpha-D-ribose 1-diphosphate. ATP + D-Ribose 5-phosphate <=> AMP + 5-Phospho-alpha-D-ribose 1-diphosphate (R01049, EC 2.7.6.1). Catalysed by ribose-phosphate pyrophosphokinase: ACWT_6609, ACWT_7657.
  D-Ribose 5-phosphate <=> D-Ribulose 5-phosphate (R01056, EC 5.3.1.6). Catalysed by ribose 5-phosphate isomerase A: ACWT_1208.
  D-Glyceraldehyde 3-phosphate + Sedoheptulose 7-phosphate <=> D-Erythrose 4-phosphate + D-Fructose 6-phosphate. Sedoheptulose 7-phosphate + D-Glyceraldehyde 3-phosphate <=> D-Erythrose 4-phosphate + D-Fructose 6-phosphate (R08575, EC 2.2.1.2). Catalysed by transaldolase: ACWT_1742.
  D-Fructose 6-phosphate <=> D-Fructose 1,6-bisphosphate. D-Fructose 1,6-bisphosphate + H2O <=> D-Fructose 6-phosphate + Orthophosphate (R00762, EC 3.1.3.11). Catalysed by fructose-1,6-bisphosphatase II: ACWT_7574.
  D-Fructose 6-phosphate <=> D-Fructose 1,6-bisphosphate. Diphosphate + D-Fructose 6-phosphate <=> Orthophosphate + D-Fructose 1,6-bisphosphate (R00764, EC 2.7.1.90). Catalysed by ATP-dependent phosphofructokinase / diphosphate-dependent phosphofructokinase: ACWT_1564.
  D-Mannose 1-phosphate <=> NDP-D-mannose (R11429). Catalysed by NDP-mannose synthase: ACWT_0239.
  NDP-D-mannose <=> NDP-4-oxo-6-deoxy-D-mannose (R11430). Catalysed by NDP-hexose 4,6-dehydratase: ACWT_0238.
  NDP-2-amino-4-oxo-2,6-dideoxy-D-galactose <=> NDP-2-amino-2,6-dideoxy-D-galactose (R11433). Catalysed by NDP-hexose 4-ketoreductase: ACWT_0240.
  L-2-Aminoadipate <=> 2-Oxoadipate. L-2-Aminoadipate + 2-Oxoglutarate <=> 2-Oxoadipate + L-Glutamate (R01939, EC 2.6.1.39). Catalysed by 2-aminoadipate transaminase: ACWT_4173, ACWT_8139, ACWT_8242.
  2-Oxoadipate <=> Glutaryl-CoA. 2-Oxoadipate + CoA + NAD+ <=> Glutaryl-CoA + CO2 + NADH + H+ (R01933, EC 1.2.1.-). Catalysed by dihydrolipoyl dehydrogenase: ACWT_1496, ACWT_1931.
  Glutaryl-CoA <=> Crotonoyl-CoA. Glutaryl-CoA + Electron-transferring flavoprotein <=> Crotonoyl-CoA + Reduced electron-transferring flavoprotein + CO2 (R02488, EC 1.3.8.6). Catalysed by glutaryl-CoA dehydrogenase: ACWT_0440, ACWT_6798.
  Deacetylcephalosporin C <=> Cephalosporin C. Cephalosporin C + H2O <=> Deacetylcephalosporin C + Acetate (R03062, EC 3.1.1.41). Catalysed by cephalosporin-C deacetylase: ACWT_5353.
  Cephalosporin C <=> (7R)-7-(5-Carboxy-5-oxopentanoyl)aminocephalosporinate. Cephalosporin C + H2O + Oxygen <=> (7R)-7-(5-Carboxy-5-oxopentanoyl)aminocephalosporinate + Ammonia + Hydrogen peroxide (R07400, EC 1.4.3.3). Catalysed by D-amino-acid oxidase: ACWT_1567.
  Indole <=> L-Tryptophan. L-Serine + Indole <=> L-Tryptophan + H2O (R00674, EC 4.2.1.20). Catalysed by tryptophan synthase alpha chain: ACWT_1686, ACWT_2524; tryptophan synthase beta chain: ACWT_1685, ACWT_2525.
  S-Adenosyl-L-methionine <=> S-Adenosylmethioninamine. S-Adenosyl-L-methionine + H+ <=> S-Adenosylmethioninamine + CO2 (R00178, EC 4.1.1.50). Catalysed by S-adenosylmethionine decarboxylase: ACWT_1063.
  L-Arginine <=> Urea + L-Ornithine. L-Arginine + H2O <=> L-Ornithine + Urea (R00551, EC 3.5.3.1). Catalysed by arginase: ACWT_7282.
  Urea <=> Urea-1-carboxylate. ATP + Urea + HCO3- <=> ADP + Orthophosphate + Urea-1-carboxylate (R00774, EC 6.3.4.6). Catalysed by urea/guanidine carboxylase: ACWT_5976.
  Urea-1-carboxylate <=> CO2. Urea-1-carboxylate + H2O <=> 2 CO2 + 2 Ammonia (R00005, EC 3.5.1.54). Catalysed by allophanate hydrolase: ACWT_5975.
  L-Arginine <=> L-Citrulline. L-Arginine + H2O <=> L-Citrulline + Ammonia (R00552, EC 3.5.3.6). Catalysed by arginine deiminase: ACWT_3866, ACWT_8168.
  L-Arginine <=> Agmatine. L-Arginine <=> Agmatine + CO2 (R00566, EC 4.1.1.19). Catalysed by arginine decarboxylase: ACWT_3408, ACWT_4597; arginine decarboxylase: ACWT_1925.
  Agmatine <=> Putrescine. Agmatine + H2O <=> Putrescine + Urea (R01157, EC 3.5.3.11). Catalysed by agmatinase: ACWT_6247.
  Propanoyl-CoA <=> (S)-Methylmalonyl-CoA. ATP + Propanoyl-CoA + HCO3- <=> ADP + Orthophosphate + (S)-Methylmalonyl-CoA (R01859, EC 6.4.1.3). Catalysed by acetyl-CoA/propionyl-CoA/long-chain acyl-CoA carboxylase, biotin carboxylase, biotin carboxyl carrier protein: ACWT_7596; acetyl-CoA/propionyl-CoA carboxylase carboxyl transferase subunit: ACWT_1400; propionyl-CoA/long-chain acyl-CoA carboxylase carboxyl transferase subunit: ACWT_7588.
  Prephenate <=> 3-(4-Hydroxyphenyl)pyruvate. Prephenate + NAD+ <=> 3-(4-Hydroxyphenyl)pyruvate + CO2 + NADH + H+ (R01728, EC 1.3.1.12). Catalysed by prephenate dehydrogenase: ACWT_8011.
  Isocitrate <=> Oxalosuccinate. Isocitrate + NADP+ <=> Oxalosuccinate + NADPH + H+ (R01899, EC 1.1.1.42). Catalysed by isocitrate dehydrogenase: ACWT_0783.
  Oxalosuccinate <=> 2-Oxoglutarate. Oxalosuccinate <=> 2-Oxoglutarate + CO2 (R00268, EC 1.1.1.42). Catalysed by isocitrate dehydrogenase: ACWT_0783.
  (S)-Malate <=> Fumarate. (S)-Malate <=> Fumarate + H2O (R01082, EC 4.2.1.2). Catalysed by fumarate hydratase, class I: ACWT_7894; fumarate hydratase, class II: ACWT_7891.
  D-Glucose 1-phosphate <=> alpha-D-Glucose 6-phosphate (R00959, EC 5.4.2.2). Catalysed by phosphoglucomutase: ACWT_2676.
  alpha-D-Glucose 6-phosphate <=> beta-D-Glucose 6-phosphate (R02739, EC 5.3.1.9). Catalysed by glucose-6-phosphate isomerase: ACWT_2568; glucose/mannose-6-phosphate isomerase: ACWT_0943.
  beta-D-Glucose 6-phosphate <=> D-Glucono-1,5-lactone 6-phosphate. beta-D-Glucose 6-phosphate + NADP+ <=> D-Glucono-1,5-lactone 6-phosphate + NADPH + H+ (R02736, EC 1.1.1.363, 1.1.1.49). Catalysed by glucose-6-phosphate 1-dehydrogenase: ACWT_1741, ACWT_4982, ACWT_5606.
  D-Glucono-1,5-lactone 6-phosphate <=> 6-Phospho-D-gluconate. D-Glucono-1,5-lactone 6-phosphate + H2O <=> 6-Phospho-D-gluconate (R02035, EC 3.1.1.31). Catalysed by 6-phosphogluconolactonase: ACWT_1739; 6-phosphogluconolactonase: ACWT_1134.
  6-Phospho-D-gluconate <=> D-Ribulose 5-phosphate. 6-Phospho-D-gluconate + NADP+ <=> D-Ribulose 5-phosphate + CO2 + NADPH + H+ (R01528, EC 1.1.1.44). Catalysed by 6-phosphogluconate dehydrogenase: ACWT_0003, ACWT_2683.
  6-Phospho-D-gluconate <=> D-Ribulose 5-phosphate. 6-Phospho-D-gluconate + NAD+ <=> D-Ribulose 5-phosphate + CO2 + NADH + H+ (R10221, EC 1.1.1.343). Catalysed by 6-phosphogluconate dehydrogenase: ACWT_0003, ACWT_2683.
  beta-D-Glucose 6-phosphate <=> D-Glucono-1,5-lactone 6-phosphate. beta-D-Glucose 6-phosphate + NAD+ <=> D-Glucono-1,5-lactone 6-phosphate + NADH + H+ (R10907, EC 1.1.1.363). Catalysed by glucose-6-phosphate 1-dehydrogenase: ACWT_1741, ACWT_4982, ACWT_5606.
  alpha-D-Glucose 6-phosphate <=> beta-D-Fructose 6-phosphate (R02740, EC 5.3.1.9). Catalysed by glucose-6-phosphate isomerase: ACWT_2568; glucose/mannose-6-phosphate isomerase: ACWT_0943.
  alpha-D-Glucose 6-phosphate <=> D-Fructose 6-phosphate (R13199, EC 5.3.1.9). Catalysed by glucose-6-phosphate isomerase: ACWT_2568; glucose/mannose-6-phosphate isomerase: ACWT_0943.
  D-Glucose 1-phosphate <=> D-Glucose 6-phosphate (R08639, EC 5.4.2.2). Catalysed by phosphoglucomutase: ACWT_2676.
  D-Glucose 6-phosphate <=> D-Glucose. ATP + D-Glucose <=> ADP + D-Glucose 6-phosphate (R00299, EC 2.7.1.2). Catalysed by glucokinase: ACWT_1552, ACWT_4984, ACWT_7867.
  D-Gluconic acid <=> 6-Phospho-D-gluconate. ATP + D-Gluconic acid <=> ADP + 6-Phospho-D-gluconate (R01737, EC 2.7.1.12). Catalysed by gluconokinase: ACWT_1826.
  D-Glucose 6-phosphate <=> D-Fructose 6-phosphate (R00771, EC 5.3.1.9). Catalysed by glucose-6-phosphate isomerase: ACWT_2568; glucose/mannose-6-phosphate isomerase: ACWT_0943.
  D-Glucose 6-phosphate <=> 1D-myo-Inositol 3-phosphate (R07324, EC 5.5.1.4). Catalysed by myo-inositol-1-phosphate synthase: ACWT_4540, ACWT_8220.
  1D-myo-Inositol 3-phosphate <=> myo-Inositol. 1D-myo-Inositol 3-phosphate + H2O <=> myo-Inositol + Orthophosphate (R01187, EC 3.1.3.25). Catalysed by myo-inositol-1(or 4)-monophosphatase: ACWT_2331, ACWT_3825, ACWT_6470, ACWT_6982.
  myo-Inositol <=> 2,4,6/3,5-Pentahydroxycyclohexanone. myo-Inositol + NAD+ <=> 2,4,6/3,5-Pentahydroxycyclohexanone + NADH + H+ (R01183, EC 1.1.1.18). Catalysed by myo-inositol 2-dehydrogenase / D-chiro-inositol 1-dehydrogenase: ACWT_2632.
  Starch <=> D-Glucose 1-phosphate. Starch + Orthophosphate <=> Amylose + D-Glucose 1-phosphate (R02111, EC 2.4.1.1). Catalysed by glycogen phosphorylase: ACWT_6789; 4-alpha-glucanotransferase: ACWT_3546, ACWT_7451.
  Starch <=> Maltose + Dextrin. Starch <=> Dextrin + Maltose (R02112, EC 3.2.1.1, 3.2.1.133). Catalysed by alpha-amylase: ACWT_5491; cyclomaltodextrinase / maltogenic alpha-amylase / neopullulanase: ACWT_4371; maltose alpha-D-glucosyltransferase / alpha-amylase: ACWT_5200, ACWT_7388.
  Maltodextrin <=> Maltose. Maltodextrin + H2O <=> Maltose (R11262, EC 3.2.1.1, 3.2.1.133). Catalysed by alpha-amylase: ACWT_5491; cyclomaltodextrinase / maltogenic alpha-amylase / neopullulanase: ACWT_4371; maltose alpha-D-glucosyltransferase / alpha-amylase: ACWT_5200, ACWT_7388.
  alpha,alpha-Trehalose <=> D-Glucose. alpha,alpha-Trehalose + Orthophosphate <=> D-Glucose + beta-D-Glucose 1-phosphate (R02727, EC 2.4.1.64). Catalysed by alpha,alpha-trehalose phosphorylase: ACWT_0446.
  O-Succinyl-L-homoserine <=> Succinate + L-Cystathionine. O-Succinyl-L-homoserine + L-Cysteine <=> L-Cystathionine + Succinate (R03260, EC 2.5.1.48). Catalysed by cystathionine gamma-synthase: ACWT_0847, ACWT_0920.
  Succinate <=> Succinyl-CoA. ATP + Succinate + CoA <=> ADP + Orthophosphate + Succinyl-CoA (R00405, EC 6.2.1.5). Catalysed by succinyl-CoA synthetase alpha subunit: ACWT_0777; succinyl-CoA synthetase beta subunit: ACWT_0776.
  Succinate <=> Fumarate. Quinone + Succinate <=> Hydroquinone + Fumarate (R02164, EC 1.3.5.1). Catalysed by succinate dehydrogenase flavoprotein subunit: ACWT_1600, ACWT_7524; succinate dehydrogenase iron-sulfur subunit: ACWT_1599, ACWT_7525; succinate dehydrogenase cytochrome b subunit: ACWT_1601.
  L-Threonine <=> Glycine. L-Threonine <=> Glycine + Acetaldehyde (R00751, EC 4.1.2.48). Catalysed by threonine aldolase: ACWT_1577, ACWT_4746.
  L-Threonine <=> 2-Oxobutanoate. L-Threonine <=> 2-Oxobutanoate + Ammonia (R00996, EC 4.3.1.19). Catalysed by threonine dehydratase: ACWT_0849, ACWT_1433, ACWT_7029.
  Penicillin <=> 6-Aminopenicillanate. Penicillin + H2O <=> Carboxylate + 6-Aminopenicillanate (R02170, EC 3.5.1.11). Catalysed by penicillin G amidase: ACWT_6871.
  Fe-coproporphyrin III <=> Coproporphyrin III. Fe-coproporphyrin III + 2 H+ <=> Coproporphyrin III + Fe2+ (R11329, EC 4.99.1.9). Catalysed by protoporphyrin/coproporphyrin ferrochelatase: ACWT_1797.
  Aminofructose 6-phosphate <=> Iminoerythrose 4-phosphate. Aminofructose 6-phosphate + D-Ribose 5-phosphate <=> Iminoerythrose 4-phosphate + Sedoheptulose 7-phosphate (R06590, EC 2.2.1.1). Catalysed by transketolase: ACWT_1743, ACWT_7357, ACWT_7358, ACWT_8130.
  Cadaverine <=> 5-Aminopentanal. Cadaverine + H2O + Oxygen <=> 5-Aminopentanal + Ammonia + Hydrogen peroxide (R06740, EC 1.4.3.21). Catalysed by primary-amine oxidase: ACWT_3798.
  AMP <=> ADP. ATP + AMP <=> 2 ADP (R00127, EC 2.7.4.3). Catalysed by adenylate kinase: ACWT_0686, ACWT_6244.
  IMP <=> 1-(5'-Phosphoribosyl)-5-formamido-4-imidazolecarboxamide. IMP + H2O <=> 1-(5'-Phosphoribosyl)-5-formamido-4-imidazolecarboxamide (R01127, EC 3.5.4.10). Catalysed by phosphoribosylaminoimidazolecarboxamide formyltransferase / IMP cyclohydrolase: ACWT_0780.
  IMP <=> Xanthosine 5'-phosphate. IMP + NAD+ + H2O <=> Xanthosine 5'-phosphate + NADH + H+ (R01130, EC 1.1.1.205). Catalysed by IMP dehydrogenase: ACWT_0752, ACWT_0753.
  Xanthosine 5'-phosphate <=> Xanthine. Xanthosine 5'-phosphate + Diphosphate <=> Xanthine + 5-Phospho-alpha-D-ribose 1-diphosphate (R02142, EC 2.4.2.8). Catalysed by hypoxanthine phosphoribosyltransferase: ACWT_7960.
  Xanthosine 5'-phosphate <=> Xanthosine. Xanthosine 5'-phosphate + H2O <=> Xanthosine + Orthophosphate (R02719, EC 3.1.3.5). Catalysed by 5'-nucleotidase: ACWT_0563, ACWT_0771; 5'-nucleotidase: ACWT_1798; 5'/3'-nucleotidase: ACWT_1391.
  Xanthosine <=> Xanthine. Xanthosine + Orthophosphate <=> Xanthine + alpha-D-Ribose 1-phosphate (R02297, EC 2.4.2.1). Catalysed by purine-nucleoside phosphorylase: ACWT_8006.
  Sulfate <=> Adenylyl sulfate. ATP + Sulfate <=> Diphosphate + Adenylyl sulfate (R00529, EC 2.7.7.4). Catalysed by sulfate adenylyltransferase subunit 1: ACWT_7651; sulfate adenylyltransferase subunit 2: ACWT_7652; sulfate adenylyltransferase: ACWT_0798.
  L-Asparagine <=> L-Aspartate. ATP + L-Aspartate + L-Glutamine + H2O <=> AMP + Diphosphate + L-Asparagine + L-Glutamate (R00578, EC 6.3.5.4). Catalysed by asparagine synthase (glutamine-hydrolysing): ACWT_0889, ACWT_4938, ACWT_6103, ACWT_6716.
  N-Acetylornithine <=> L-Ornithine. N-Acetylornithine + H2O <=> Acetate + L-Ornithine (R00669, EC 3.5.1.16). Catalysed by acetylornithine deacetylase: ACWT_7359.
  Ethanol <=> Acetaldehyde. Ethanol + NADP+ <=> Acetaldehyde + NADPH + H+ (R00746, EC 1.1.1.2). Catalysed by alcohol dehydrogenase (NADP+): ACWT_4635.
  Ethanol <=> Acetaldehyde. Ethanol + NAD+ <=> Acetaldehyde + NADH + H+ (R00754, EC 1.1.1.1). Catalysed by alcohol dehydrogenase, propanol-preferring: ACWT_6385.
  5-Phosphoribosylamine <=> 5-Phospho-alpha-D-ribose 1-diphosphate. 5-Phosphoribosylamine + Diphosphate + L-Glutamate <=> L-Glutamine + 5-Phospho-alpha-D-ribose 1-diphosphate + H2O (R01072, EC 2.4.2.14). Catalysed by amidophosphoribosyltransferase: ACWT_0121.
  L-Leucine <=> 4-Methyl-2-oxopentanoate. L-Leucine + H2O + NAD+ <=> 4-Methyl-2-oxopentanoate + Ammonia + NADH + H+ (R01088, EC 1.4.1.9). Catalysed by leucine dehydrogenase: ACWT_4196.
  L-Leucine <=> 4-Methyl-2-oxopentanoate. L-Leucine + 2-Oxoglutarate <=> 4-Methyl-2-oxopentanoate + L-Glutamate (R01090, EC 2.6.1.42). Catalysed by branched-chain amino acid aminotransferase: ACWT_7235.
  Butanoyl-CoA <=> Crotonoyl-CoA. Butanoyl-CoA + FAD <=> FADH2 + Crotonoyl-CoA (R01175, EC 1.3.3.6, 1.3.8.7). Catalysed by acyl-CoA oxidase: ACWT_5439; acyl-CoA dehydrogenase: ACWT_2004, ACWT_2375, ACWT_5610, ACWT_6109, ACWT_7537.
  alpha-D-Glucose <=> beta-D-Glucose (R01602, EC 5.1.3.3). Catalysed by aldose 1-epimerase: ACWT_0437, ACWT_4806.
  beta-D-Glucose <=> beta-D-Glucose 6-phosphate. ATP + beta-D-Glucose <=> ADP + beta-D-Glucose 6-phosphate (R01600, EC 2.7.1.2). Catalysed by glucokinase: ACWT_1552, ACWT_4984, ACWT_7867.
  beta-D-Glucose <=> beta-D-Glucose 6-phosphate. Polyphosphate + beta-D-Glucose <=> Polyphosphate + beta-D-Glucose 6-phosphate (R02187, EC 2.7.1.63). Catalysed by polyphosphate glucokinase: ACWT_5196, ACWT_6909.
  Apo-[acyl-carrier protein] <=> Acyl-carrier protein. CoA + Apo-[acyl-carrier protein] <=> Adenosine 3',5'-bisphosphate + Acyl-carrier protein (R01625, EC 2.7.8.7). Catalysed by holo-[acyl-carrier protein] synthase: ACWT_0725; enterobactin synthetase component D / holo-[acyl-carrier protein] synthase: ACWT_0879.
  alpha-D-Glucose <=> alpha-D-Glucose 6-phosphate. ATP + alpha-D-Glucose <=> ADP + alpha-D-Glucose 6-phosphate (R01786, EC 2.7.1.2). Catalysed by glucokinase: ACWT_1552, ACWT_4984, ACWT_7867.
  (S)-3-Hydroxybutanoyl-CoA <=> Acetoacetyl-CoA. (S)-3-Hydroxybutanoyl-CoA + NAD+ <=> Acetoacetyl-CoA + NADH + H+ (R01975, EC 1.1.1.35). Catalysed by 3-hydroxyacyl-CoA dehydrogenase / enoyl-CoA hydratase / 3-hydroxybutyryl-CoA epimerase: ACWT_2373.
  alpha-D-Glucose <=> alpha-D-Glucose 6-phosphate. Polyphosphate + alpha-D-Glucose <=> Polyphosphate + alpha-D-Glucose 6-phosphate (R02189, EC 2.7.1.63). Catalysed by polyphosphate glucokinase: ACWT_5196, ACWT_6909.
  N-Acetylornithine <=> N-Acetyl-L-glutamate 5-semialdehyde. N-Acetylornithine + 2-Oxoglutarate <=> N-Acetyl-L-glutamate 5-semialdehyde + L-Glutamate (R02283, EC 2.6.1.11). Catalysed by acetylornithine/N-succinyldiaminopimelate aminotransferase: ACWT_6282.
  Prunasin <=> Mandelonitrile. Prunasin + H2O <=> Mandelonitrile + D-Glucose (R02558, EC 3.2.1.21). Catalysed by beta-glucosidase: ACWT_1289, ACWT_2301, ACWT_2606, ACWT_6295; beta-glucosidase: ACWT_0418, ACWT_5539, ACWT_6549, ACWT_7810.
  Prunasin <=> Amygdalin. Prunasin + D-Glucose <=> Amygdalin + H2O (R02985, EC 3.2.1.21). Catalysed by beta-glucosidase: ACWT_1289, ACWT_2301, ACWT_2606, ACWT_6295; beta-glucosidase: ACWT_0418, ACWT_5539, ACWT_6549, ACWT_7810.
  (S)-3-Hydroxybutanoyl-CoA <=> Crotonoyl-CoA. (S)-3-Hydroxybutanoyl-CoA <=> Crotonoyl-CoA + H2O (R03026, EC 4.2.1.17). Catalysed by enoyl-CoA hydratase: ACWT_7273; 3-hydroxyacyl-CoA dehydrogenase / enoyl-CoA hydratase / 3-hydroxybutyryl-CoA epimerase: ACWT_2373.
  (S)-2-Methylbutanoyl-CoA <=> 2-Methylbut-2-enoyl-CoA. (S)-2-Methylbutanoyl-CoA + Acceptor <=> 2-Methylbut-2-enoyl-CoA + Reduced acceptor (R03172, EC 1.3.8.5, 1.3.8.7). Catalysed by acyl-CoA dehydrogenase: ACWT_2004, ACWT_2375, ACWT_5610, ACWT_6109, ACWT_7537; short-chain 2-methylacyl-CoA dehydrogenase: ACWT_0034.
  Links (S)-2-Methylbutanoyl-CoA and CoA. (S)-2-Methylbutanoyl-CoA + Enzyme N6-(dihydrolipoyl)lysine <=> CoA + [Dihydrolipoyllysine-residue (2-methylpropanoyl)transferase] S-(2-methylbutanoyl)dihydrolipoyllysine (R03174, EC 2.3.1.168). Catalysed by 2-oxoisovalerate dehydrogenase E2 component (dihydrolipoyl transacylase): ACWT_0078, ACWT_4734.
  5-Phosphoribosylamine <=> 5'-Phosphoribosylglycinamide. ATP + 5-Phosphoribosylamine + Glycine <=> ADP + Orthophosphate + 5'-Phosphoribosylglycinamide (R04144, EC 6.3.4.13). Catalysed by phosphoribosylamine---glycine ligase: ACWT_0112.
  5'-Phosphoribosylglycinamide <=> 5'-Phosphoribosyl-N-formylglycinamide. 10-Formyltetrahydrofolate + 5'-Phosphoribosylglycinamide <=> Tetrahydrofolate + 5'-Phosphoribosyl-N-formylglycinamide (R04325, EC 2.1.2.2). Catalysed by phosphoribosylglycinamide formyltransferase 1: ACWT_0779, ACWT_6094.
  5'-Phosphoribosyl-N-formylglycinamide <=> 2-(Formamido)-N1-(5'-phosphoribosyl)acetamidine. ATP + 5'-Phosphoribosyl-N-formylglycinamide + L-Glutamine + H2O <=> ADP + Orthophosphate + 2-(Formamido)-N1-(5'-phosphoribosyl)acetamidine + L-Glutamate (R04463, EC 6.3.5.3). Catalysed by phosphoribosylformylglycinamidine synthase subunit PurS: ACWT_0116; phosphoribosylformylglycinamidine synthase subunit PurQ / glutaminase: ACWT_0117; phosphoribosylformylglycinamidine synthase subunit PurL: ACWT_0118.
  2-(Formamido)-N1-(5'-phosphoribosyl)acetamidine <=> Aminoimidazole ribotide. ATP + 2-(Formamido)-N1-(5'-phosphoribosyl)acetamidine <=> ADP + Orthophosphate + Aminoimidazole ribotide (R04208, EC 6.3.3.1). Catalysed by phosphoribosylformylglycinamidine cyclo-ligase: ACWT_0122.
  Aminoimidazole ribotide <=> 5-Carboxyamino-1-(5-phospho-D-ribosyl)imidazole. ATP + Aminoimidazole ribotide + HCO3- <=> ADP + Orthophosphate + 5-Carboxyamino-1-(5-phospho-D-ribosyl)imidazole (R07404, EC 6.3.4.18). Catalysed by 5-(carboxyamino)imidazole ribonucleotide synthase: ACWT_0858.
  5-Carboxyamino-1-(5-phospho-D-ribosyl)imidazole <=> 1-(5-Phospho-D-ribosyl)-5-amino-4-imidazolecarboxylate (R07405, EC 5.4.99.18). Catalysed by 5-(carboxyamino)imidazole ribonucleotide mutase: ACWT_0859.
  1-(5-Phospho-D-ribosyl)-5-amino-4-imidazolecarboxylate <=> 1-(5'-Phosphoribosyl)-5-amino-4-(N-succinocarboxamide)-imidazole. ATP + 1-(5-Phospho-D-ribosyl)-5-amino-4-imidazolecarboxylate + L-Aspartate <=> ADP + Orthophosphate + 1-(5'-Phosphoribosyl)-5-amino-4-(N-succinocarboxamide)-imidazole (R04591, EC 6.3.2.6). Catalysed by phosphoribosylaminoimidazole-succinocarboxamide synthase: ACWT_8043.
  1-(5'-Phosphoribosyl)-5-amino-4-(N-succinocarboxamide)-imidazole <=> 1-(5'-Phosphoribosyl)-5-amino-4-imidazolecarboxamide. 1-(5'-Phosphoribosyl)-5-amino-4-(N-succinocarboxamide)-imidazole <=> Fumarate + 1-(5'-Phosphoribosyl)-5-amino-4-imidazolecarboxamide (R04559, EC 4.3.2.2). Catalysed by adenylosuccinate lyase: ACWT_0115.
  1-(5'-Phosphoribosyl)-5-amino-4-imidazolecarboxamide <=> 1-(5'-Phosphoribosyl)-5-formamido-4-imidazolecarboxamide. 10-Formyltetrahydrofolate + 1-(5'-Phosphoribosyl)-5-amino-4-imidazolecarboxamide <=> Tetrahydrofolate + 1-(5'-Phosphoribosyl)-5-formamido-4-imidazolecarboxamide (R04560, EC 2.1.2.3). Catalysed by phosphoribosylaminoimidazolecarboxamide formyltransferase / IMP cyclohydrolase: ACWT_0780.
  (2S,3S)-3-Hydroxy-2-methylbutanoyl-CoA <=> 2-Methylacetoacetyl-CoA. (2S,3S)-3-Hydroxy-2-methylbutanoyl-CoA + NAD+ <=> 2-Methylacetoacetyl-CoA + NADH + H+ (R04203, EC 1.1.1.35). Catalysed by 3-hydroxyacyl-CoA dehydrogenase / enoyl-CoA hydratase / 3-hydroxybutyryl-CoA epimerase: ACWT_2373.
  (2S,3S)-3-Hydroxy-2-methylbutanoyl-CoA <=> 2-Methylbut-2-enoyl-CoA. (2S,3S)-3-Hydroxy-2-methylbutanoyl-CoA <=> 2-Methylbut-2-enoyl-CoA + H2O (R04204, EC 4.2.1.17). Catalysed by enoyl-CoA hydratase: ACWT_7273; 3-hydroxyacyl-CoA dehydrogenase / enoyl-CoA hydratase / 3-hydroxybutyryl-CoA epimerase: ACWT_2373.
  2-Octaprenyl-6-methoxy-1,4-benzoquinone <=> 2-Octaprenyl-3-methyl-6-methoxy-1,4-benzoquinone. 2-Octaprenyl-6-methoxy-1,4-benzoquinone + S-Adenosyl-L-methionine <=> 2-Octaprenyl-3-methyl-6-methoxy-1,4-benzoquinone + S-Adenosyl-L-homocysteine (R04990). Catalysed by demethylmenaquinone methyltransferase / 2-methoxy-6-polyprenyl-1,4-benzoquinol methylase: ACWT_0327.
  2-Octaprenyl-3-methyl-5-hydroxy-6-methoxy-1,4-benzoquinone <=> Ubiquinone-8. 2-Octaprenyl-3-methyl-5-hydroxy-6-methoxy-1,4-benzoquinone + S-Adenosyl-L-methionine <=> Ubiquinone-8 + S-Adenosyl-L-homocysteine (R05614, EC 2.1.1.64). Catalysed by 2-polyprenyl-6-hydroxyphenyl methylase / 3-demethylubiquinone-9 3-methyltransferase: ACWT_7911.
  dTDP-6-deoxy-beta-L-talose <=> dTDP-L-rhamnose (R10279, EC 5.1.3.25). Catalysed by dTDP-L-rhamnose 4-epimerase: ACWT_4579.
  Very-long-chain acyl-CoA <=> Very-long-chain alpha-carboxyacyl-CoA. ATP + Very-long-chain acyl-CoA + HCO3- <=> ADP + Orthophosphate + Very-long-chain alpha-carboxyacyl-CoA (R13256, EC 6.4.1.-). Catalysed by acetyl-CoA/propionyl-CoA/long-chain acyl-CoA carboxylase, biotin carboxylase, biotin carboxyl carrier protein: ACWT_7596; propionyl-CoA/long-chain acyl-CoA carboxylase carboxyl transferase subunit: ACWT_7588.
  Valienol 1-phosphate <=> GDP-valienol. GTP + Valienol 1-phosphate <=> Diphosphate + GDP-valienol (R11402, EC 2.7.7.91). Catalysed by valienol-1-phosphate guanylyltransferase: ACWT_3542.
  Bilirubin <=> Biliverdin. Bilirubin + Oxidised coenzyme F420-(gamma-Glu)n <=> Biliverdin + Reduced coenzyme F420-(gamma-Glu)n (R12481, EC 1.3.98.-). Catalysed by F420H(2)-dependent biliverdin reductase: ACWT_4993.
  Links Very-long-chain acyl-[acyl-carrier protein] and Very-long-chain trans-2-enoyl-[acyl-carrier protein]. Very-long-chain acyl-[acyl-carrier protein] + NAD+ <=> Very-long-chain trans-2-enoyl-[acyl-carrier protein] + NADH + H+ (R13265, EC 1.3.1.118). Catalysed by meromycolic acid enoyl-[acyl-carrier protein] reductase: ACWT_1796.
  UDP-glucose <=> D-Glucose 1-phosphate. UTP + D-Glucose 1-phosphate <=> Diphosphate + UDP-glucose (R00289, EC 2.7.7.9). Catalysed by UTP--glucose-1-phosphate uridylyltransferase: ACWT_7680.
  UDP-glucose <=> Amylose. UDP-glucose + Amylose <=> UDP + Amylose (R00292, EC 2.4.1.11). Catalysed by glycogen synthase: ACWT_2158, ACWT_6495.
  D-Fructose <=> D-Fructose 6-phosphate. ATP + D-Fructose <=> ADP + D-Fructose 6-phosphate (R00760, EC 2.7.1.4). Catalysed by fructokinase: ACWT_1785, ACWT_3738.
  Sucrose <=> D-Fructose. Sucrose + H2O <=> D-Fructose + D-Glucose (R00801, EC 3.2.1.20). Catalysed by alpha-glucosidase: ACWT_1140, ACWT_2420, ACWT_6708.
  UDP-glucose <=> alpha,alpha'-Trehalose 6-phosphate. UDP-glucose + alpha-D-Glucose 6-phosphate <=> UDP + alpha,alpha'-Trehalose 6-phosphate (R02737, EC 2.4.1.15). Catalysed by trehalose 6-phosphate synthase: ACWT_1188, ACWT_1556, ACWT_2055, ACWT_3289.
  alpha,alpha'-Trehalose 6-phosphate <=> alpha,alpha-Trehalose. alpha,alpha'-Trehalose 6-phosphate + H2O <=> alpha,alpha-Trehalose + Orthophosphate (R02778, EC 3.1.3.12). Catalysed by trehalose 6-phosphate phosphatase: ACWT_7579.
  (S)-3-Methyl-2-oxopentanoic acid + Enzyme N6-(lipoyl)lysine <=> [Dihydrolipoyllysine-residue (2-methylpropanoyl)transferase] S-(2-methylbutanoyl)dihydrolipoyllysine + CO2 (R04225, EC 1.2.4.4). Catalysed by 2-oxoisovalerate dehydrogenase E1 component subunit alpha: ACWT_0080, ACWT_4736; 2-oxoisovalerate dehydrogenase E1 component subunit beta: ACWT_0079, ACWT_4735; 2-oxoisovalerate dehydrogenase E1 component: ACWT_1412.
  Prephytoene diphosphate <=> all-trans-Phytoene + Diphosphate (R07270, EC 2.5.1.32). Catalysed by 15-cis-phytoene synthase: ACWT_0141.
  Enzyme N6-(dihydrolipoyl)lysine + NAD+ <=> Enzyme N6-(lipoyl)lysine + NADH + H+ (R07618, EC 1.8.1.4). Catalysed by dihydrolipoyl dehydrogenase: ACWT_1496, ACWT_1931.
  Long-chain acyl-[acyl-carrier protein] + NAD+ <=> Long-chain trans-2-enoyl-[acyl-carrier protein] + NADH + H+ (R13261, EC 1.3.1.118). Catalysed by meromycolic acid enoyl-[acyl-carrier protein] reductase: ACWT_1796.

[Other genes on the map]
  ACWT_7339: nitric oxide synthase oxygenase [K00491; EC 1.14.14.47]
  ACWT_2471: pyruvate phosphate dikinase [K01006; EC 2.7.9.1]
  ACWT_7189: putative glycerol-3-phosphate acyltransferase PlsX [K03621; EC 2.3.1.274]
  ACWT_7360: N-acetyl-gamma-glutamyl-phosphate reductase [K05829; EC 1.2.1.103, 1.2.1.106]
  ACWT_3468: L-ornithine N5-oxygenase [K10531; EC 1.14.13.195, 1.14.13.196]
  ACWT_6013: oxidase [K21297; EC 1.5.1.36]

[Modules complete in this genome]
  Valine/isoleucine biosynthesis, pyruvate => valine / 2-oxobutanoate => isoleucine (M00019)
  C10-C20 isoprenoid biosynthesis, bacteria (M00364)
  C10-C20 isoprenoid biosynthesis, archaea (M00365)
  Histidine biosynthesis, PRPP => histidine (M00026)
  Glyoxylate cycle (M00012)
  Pantothenate biosynthesis, valine/L-aspartate => pantothenate (M00119)
  Threonine biosynthesis, aspartate => homoserine => threonine (M00018)
  Heme biosynthesis, plants and bacteria, glutamate => heme (M00121)
  C5 isoprenoid biosynthesis, non-mevalonate pathway (M00096)
  Lycopene biosynthesis, geranylgeranyl-PP => lycopene (M00097)
  Leucine biosynthesis, 2-oxoisovalerate => 2-oxoisocaproate (M00432)
  Acarbose biosynthesis, sedoheptulopyranose-7P => acarbose (M00814)
  Siroheme biosynthesis, glutamyl-tRNA => siroheme (M00846)
  dTDP-L-Rha biosynthesis, Glc-1P => dTDP-L-Rha (M00793)
  Ornithine-ammonia cycle (M00978)
